One subsystem of Escherichia coli str. K-12 substr. MG1655 (jmcamza/biotech-strains-gems), a genome-scale metabolic model of Escherichia coli: 4 reactions and 2 genes.
The model file names no subsystems; reactions are grouped by the subsystem or pathway that their identifiers have in BiGG, VMH, KEGG or MetaCyc, so a group may be only a fragment of its pathway.

- H2O + Cellobiose -> 2 D-Glucose in the extracellular space. Beta glucosidase  cellobiose (EC 3.2.1.21, 3.2.1.74), encoded by NP_418177.1.
- H2O + Alpha Methyl D glucoside -> D-Glucose + Methanol in the extracellular space. Beta glucosidase  methyl alpha D glucoside (EC 3.2.1.21), encoded by NP_418177.1.
- H2O + Beta Methylglucoside -> D-Glucose + Methanol in the extracellular space. Beta glucosidase (EC 3.2.1.21), encoded by NP_418177.1.
- Beta D glucose 6 phosphate <-> Beta D Glucose 1 phosphate in the cytosol. B phosphoglucomutase (EC 5.4.2.6), encoded by NP_415833.1.

Genes: NP_418177.1, NP_415833.1

Subsystem: Carbohydrates and related molecules